# Microbial metabolism in diverse environments - Nocardia yamanashiensis (part 1 of 3)
KEGG pathway nya01120
Organism: Nocardia yamanashiensis (Prokaryotes > Bacteria > Actinomycetota > Nocardia)
Genes are placed on KEGG's reference pathway by orthology. The organism may not use every step.
Class: Pathway map

## Reductive pentose phosphate cycle (Calvin cycle) (module M00165, complete in this genome)
Step 1: CO2 + D-Ribulose 1,5-bisphosphate <=> 3-Phospho-D-glycerate. D-Ribulose 1,5-bisphosphate + CO2 + H2O <=> 2 3-Phospho-D-glycerate (R00024, EC 4.1.1.39). Catalysed by ribulose-bisphosphate carboxylase large chain: LTV02_10490; ribulose-bisphosphate carboxylase small chain: LTV02_10495.
Step 2: 3-Phospho-D-glycerate <=> 3-Phospho-D-glyceroyl phosphate. ATP + 3-Phospho-D-glycerate <=> ADP + 3-Phospho-D-glyceroyl phosphate (R01512, EC 2.7.2.3). Catalysed by phosphoglycerate kinase: LTV02_06950.
Step 3: 3-Phospho-D-glyceroyl phosphate <=> D-Glyceraldehyde 3-phosphate. D-Glyceraldehyde 3-phosphate + Orthophosphate + NAD+ <=> 3-Phospho-D-glyceroyl phosphate + NADH + H+ (R01061, EC 1.2.1.12). Catalysed by glyceraldehyde 3-phosphate dehydrogenase (phosphorylating): gap (LTV02_06945), LTV02_17795.
Step 4: D-Glyceraldehyde 3-phosphate <=> Glycerone phosphate (R01015, EC 5.3.1.1). Catalysed by triosephosphate isomerase (TIM): tpiA (LTV02_06955).
Step 5: D-Glyceraldehyde 3-phosphate + Glycerone phosphate <=> D-Fructose 1,6-bisphosphate. D-Fructose 1,6-bisphosphate <=> Glycerone phosphate + D-Glyceraldehyde 3-phosphate (R01068, EC 4.1.2.13). Catalysed by fructose-bisphosphate aldolase, class II: fbaA (LTV02_33225), LTV02_37070.
Step 6: D-Fructose 1,6-bisphosphate <=> D-Fructose 6-phosphate. D-Fructose 1,6-bisphosphate + H2O <=> D-Fructose 6-phosphate + Orthophosphate (R00762, EC 3.1.3.11). Catalysed by fructose-1,6-bisphosphatase II: glpX (LTV02_21640); fructose-1,6-bisphosphatase I: LTV02_10505.
Step 7: D-Fructose 6-phosphate + D-Glyceraldehyde 3-phosphate <=> D-Erythrose 4-phosphate + D-Xylulose 5-phosphate (R01067, EC 2.2.1.1). Catalysed by transketolase: tkt (LTV02_07525).
Step 8: D-Erythrose 4-phosphate + Glycerone phosphate <=> Sedoheptulose 1,7-bisphosphate. Sedoheptulose 1,7-bisphosphate <=> Glycerone phosphate + D-Erythrose 4-phosphate (R01829, EC 4.1.2.13). Catalysed by fructose-bisphosphate aldolase, class II: fbaA, LTV02_37070.
Step 9: From the product of step 7: D-Erythrose 4-phosphate + D-Fructose 6-phosphate <=> Sedoheptulose 7-phosphate + D-Glyceraldehyde 3-phosphate. Sedoheptulose 7-phosphate + D-Glyceraldehyde 3-phosphate <=> D-Erythrose 4-phosphate + D-Fructose 6-phosphate (R08575, EC 2.2.1.2). Catalysed by transaldolase: tal (LTV02_07520).
Step 10: From the product of step 8: Sedoheptulose 1,7-bisphosphate <=> Sedoheptulose 7-phosphate. Reaction R01845. No gene is listed for this step.
Step 11: Sedoheptulose 7-phosphate + D-Glyceraldehyde 3-phosphate <=> D-Ribose 5-phosphate + D-Xylulose 5-phosphate (R01641, EC 2.2.1.1). Catalysed by transketolase: tkt.
Step 12: D-Ribose 5-phosphate <=> D-Ribulose 5-phosphate (R01056, EC 5.3.1.6). Catalysed by ribose 5-phosphate isomerase B: LTV02_03550, LTV02_38165.
Step 13: From the product of step 11: D-Xylulose 5-phosphate <=> D-Ribulose 5-phosphate. D-Ribulose 5-phosphate <=> D-Xylulose 5-phosphate (R01529, EC 5.1.3.1). Catalysed by ribulose-phosphate 3-epimerase: rpe (LTV02_06855).
Step 14: D-Ribulose 5-phosphate <=> D-Ribulose 1,5-bisphosphate. ATP + D-Ribulose 5-phosphate <=> ADP + D-Ribulose 1,5-bisphosphate (R01523, EC 2.7.1.19). Catalysed by phosphoribulokinase: LTV02_10510.

## Pentose phosphate pathway (Pentose phosphate cycle) (module M00004, complete in this genome)
Step 1: beta-D-Glucose 6-phosphate <=> D-Glucono-1,5-lactone 6-phosphate. beta-D-Glucose 6-phosphate + NADP+ <=> D-Glucono-1,5-lactone 6-phosphate + NADPH + H+ (R02736, EC 1.1.1.363, 1.1.1.49). Catalysed by glucose-6-phosphate 1-dehydrogenase: zwf (LTV02_07515). Alternatively: beta-D-Glucose 6-phosphate + NAD+ <=> D-Glucono-1,5-lactone 6-phosphate + NADH + H+ (R10907, EC 1.1.1.363). Catalysed by glucose-6-phosphate 1-dehydrogenase: zwf.
Step 2: D-Glucono-1,5-lactone 6-phosphate <=> 6-Phospho-D-gluconate. D-Glucono-1,5-lactone 6-phosphate + H2O <=> 6-Phospho-D-gluconate (R02035, EC 3.1.1.31). Catalysed by 6-phosphogluconolactonase: pgl (LTV02_07505).
Step 3: 6-Phospho-D-gluconate <=> D-Ribulose 5-phosphate. 6-Phospho-D-gluconate + NADP+ <=> D-Ribulose 5-phosphate + CO2 + NADPH + H+ (R01528, EC 1.1.1.44). Catalysed by 6-phosphogluconate dehydrogenase: gndA (LTV02_17745), gnd (LTV02_32855). Alternatively: 6-Phospho-D-gluconate + NAD+ <=> D-Ribulose 5-phosphate + CO2 + NADH + H+ (R10221, EC 1.1.1.343). Catalysed by 6-phosphogluconate dehydrogenase: gndA, gnd.
Step 4: D-Ribulose 5-phosphate <=> D-Xylulose 5-phosphate. Reaction R01529 (rpe), as in step 13 of module M00165.
Step 5: From the product of step 3: D-Ribulose 5-phosphate <=> D-Ribose 5-phosphate. Reaction R01056 (LTV02_03550, LTV02_38165), as in step 12 of module M00165.
Step 6: D-Ribose 5-phosphate + D-Xylulose 5-phosphate <=> Sedoheptulose 7-phosphate + D-Glyceraldehyde 3-phosphate. Reaction R01641 (tkt), as in step 11 of module M00165.
Step 7: Sedoheptulose 7-phosphate + D-Glyceraldehyde 3-phosphate <=> D-Erythrose 4-phosphate + D-Fructose 6-phosphate. Reaction R08575 (tal), as in step 9 of module M00165.
Step 8: D-Erythrose 4-phosphate + D-Xylulose 5-phosphate <=> D-Fructose 6-phosphate + D-Glyceraldehyde 3-phosphate. Reaction R01067 (tkt), as in step 7 of module M00165.
Step 9: D-Fructose 6-phosphate <=> alpha-D-Glucose 6-phosphate. alpha-D-Glucose 6-phosphate <=> D-Fructose 6-phosphate (R13199, EC 5.3.1.9). Catalysed by glucose-6-phosphate isomerase: pgi (LTV02_23370).
Step 10: alpha-D-Glucose 6-phosphate <=> beta-D-Glucose 6-phosphate (R02739, EC 5.3.1.9). Catalysed by glucose-6-phosphate isomerase: pgi.

## Methylcitrate cycle (module M00982, complete in this genome)
Step 1: Oxaloacetate + Propanoyl-CoA <=> 2-Methylcitrate. 2-Methylcitrate + CoA <=> Propanoyl-CoA + Oxaloacetate + H2O (R00931, EC 2.3.3.5). Catalysed by 2-methylcitrate synthase: LTV02_01080.
Step 2: 2-Methylcitrate <=> 2-Methyl-trans-aconitate. Reaction R11263. No gene is listed for this step.
Step 3: 2-Methyl-trans-aconitate <=> (Z)-But-2-ene-1,2,3-tricarboxylate. Reaction R11264. No gene is listed for this step.
  Alternative to steps 2-3: 2-Methylcitrate <=> (Z)-But-2-ene-1,2,3-tricarboxylate. 2-Methylcitrate <=> (Z)-But-2-ene-1,2,3-tricarboxylate + H2O (R04424, EC 4.2.1.79). Catalysed by 2-methylcitrate dehydratase: LTV02_01065.
Step 4: (Z)-But-2-ene-1,2,3-tricarboxylate <=> (2S,3R)-3-Hydroxybutane-1,2,3-tricarboxylate. (2S,3R)-3-Hydroxybutane-1,2,3-tricarboxylate <=> (Z)-But-2-ene-1,2,3-tricarboxylate + H2O (R04425, EC 4.2.1.99). Catalysed by aconitate hydratase A / 2-methylisocitrate dehydratase: LTV02_08775.
Step 5: (2S,3R)-3-Hydroxybutane-1,2,3-tricarboxylate <=> Succinate. (2S,3R)-3-Hydroxybutane-1,2,3-tricarboxylate <=> Pyruvate + Succinate (R00409, EC 4.1.3.30). Catalysed by isocitrate/methylisocitrate lyase: aceA (LTV02_24970); methylisocitrate lyase: prpB (LTV02_01075).
Step 6: Succinate <=> Fumarate. Quinone + Succinate <=> Hydroquinone + Fumarate (R02164, EC 1.3.5.1). Catalysed by succinate dehydrogenase flavoprotein subunit: LTV02_12310, sdhA (LTV02_26050), LTV02_32015; succinate dehydrogenase iron-sulfur subunit: LTV02_26055, LTV02_32010; succinate dehydrogenase cytochrome b subunit: sdhC (LTV02_26040); succinate dehydrogenase membrane anchor subunit: LTV02_26045.
Step 7: Fumarate <=> (S)-Malate. (S)-Malate <=> Fumarate + H2O (R01082, EC 4.2.1.2). Catalysed by fumarate hydratase, class I: LTV02_13825; fumarate hydratase, class II: LTV02_21645.
Step 8: (S)-Malate <=> Oxaloacetate. (S)-Malate + NAD+ <=> Oxaloacetate + NADH + H+ (R00342, EC 1.1.1.37). Catalysed by malate dehydrogenase: LTV02_06360. Alternatively: (S)-Malate + Quinone <=> Oxaloacetate + Hydroquinone (R00361, EC 1.1.5.4). Catalysed by malate dehydrogenase (quinone): mqo (LTV02_01850), mqo (LTV02_10435), mqo (LTV02_24165).

## Ectoine biosynthesis, aspartate => ectoine (module M00033, complete in this genome)
Step 1: L-Aspartate <=> 4-Phospho-L-aspartate. ATP + L-Aspartate <=> ADP + 4-Phospho-L-aspartate (R00480, EC 2.7.2.4). Catalysed by aspartate kinase: LTV02_29955.
Step 2: 4-Phospho-L-aspartate <=> L-Aspartate 4-semialdehyde. L-Aspartate 4-semialdehyde + Orthophosphate + NADP+ <=> 4-Phospho-L-aspartate + NADPH + H+ (R02291, EC 1.2.1.11). Catalysed by aspartate-semialdehyde dehydrogenase: LTV02_29950.
Step 3: L-Aspartate 4-semialdehyde <=> L-2,4-Diaminobutanoate. L-Glutamate + L-Aspartate 4-semialdehyde <=> 2-Oxoglutarate + L-2,4-Diaminobutanoate (R06977, EC 2.6.1.76). Catalysed by diaminobutyrate-2-oxoglutarate transaminase: ectB (LTV02_16835), ectB (LTV02_37755).
Step 4: L-2,4-Diaminobutanoate <=> N(gamma)-Acetyldiaminobutyrate. L-2,4-Diaminobutanoate + Acetyl-CoA <=> N(gamma)-Acetyldiaminobutyrate + CoA (R06978, EC 2.3.1.178). Catalysed by L-2,4-diaminobutyric acid acetyltransferase: ectA (LTV02_16840).
Step 5: N(gamma)-Acetyldiaminobutyrate <=> Ectoine. N(gamma)-Acetyldiaminobutyrate <=> H2O + Ectoine (R06979, EC 4.2.1.108). Catalysed by L-ectoine synthase: LTV02_16830.

## Assimilatory sulfate reduction, sulfate => H2S (module M00176, complete in this genome)
Step 1: Sulfate <=> Adenylyl sulfate. ATP + Sulfate <=> Diphosphate + Adenylyl sulfate (R00529, EC 2.7.7.4). Catalysed by bifunctional enzyme CysN/CysC: cysC (LTV02_34155); sulfate adenylyltransferase subunit 1: LTV02_18740; sulfate adenylyltransferase subunit 2: LTV02_18735, cysD (LTV02_34150).
Step 2: Adenylyl sulfate <=> 3'-Phosphoadenylyl sulfate. ATP + Adenylyl sulfate <=> ADP + 3'-Phosphoadenylyl sulfate (R00509, EC 2.7.1.25). Catalysed by bifunctional enzyme CysN/CysC: cysC.
Step 3: 3'-Phosphoadenylyl sulfate <=> Sulfite. Thioredoxin + 3'-Phosphoadenylyl sulfate <=> Thioredoxin disulfide + Sulfite + Adenosine 3',5'-bisphosphate (R02021, EC 1.8.4.8). Catalysed by phosphoadenosine phosphosulfate reductase: LTV02_18730.
Step 4: Sulfite <=> Hydrogen sulfide. Hydrogen sulfide + 3 NADP+ + 3 H2O <=> Sulfite + 3 NADPH + 3 H+ (R00858, EC 1.8.1.2). Catalysed by sulfite reductase (NADPH) flavoprotein alpha-component: LTV02_24385. Alternatively: Hydrogen sulfide + 6 Oxidized ferredoxin + 3 H2O <=> Sulfite + 6 Reduced ferredoxin + 6 H+ (R00859, EC 1.8.7.1). Catalysed by sulfite reductase (ferredoxin): LTV02_18725.

## Dissimilatory nitrate reduction, nitrate => ammonia (module M00530, complete in this genome)
Step 1: Nitrate <=> Nitrite. Nitrite + Acceptor + H2O <=> Nitrate + Reduced acceptor (R00798, EC 1.7.99.-). Catalysed by nitrate reductase / nitrite oxidoreductase, alpha subunit: LTV02_00305, LTV02_20240; nitrate reductase / nitrite oxidoreductase, beta subunit: narH (LTV02_00310), narH (LTV02_20245); nitrate reductase gamma subunit: narI (LTV02_00320), LTV02_17055, narI (LTV02_20255). Alternatively: Nitrate + Hydroquinone <=> Nitrite + Quinone + H2O (R09497, EC 1.7.5.1). Catalysed by nitrate reductase / nitrite oxidoreductase, alpha subunit: LTV02_00305, LTV02_20240; nitrate reductase / nitrite oxidoreductase, beta subunit: narH; nitrate reductase gamma subunit: narI, LTV02_17055.
Step 2: Nitrite <=> Ammonia. Ammonia + 3 NAD+ + 2 H2O <=> Nitrite + 3 NADH + 3 H+ (R00787, EC 1.7.1.15). Catalysed by nitrite reductase (NADH) large subunit: nirB (LTV02_20330); nitrite reductase (NADH) small subunit: nirD (LTV02_20325).

## Phosphate acetyltransferase-acetate kinase pathway, acetyl-CoA => acetate (module M00579, complete in this genome)
Step 1: Acetyl-CoA <=> Acetyl phosphate. Acetyl-CoA + Orthophosphate <=> CoA + Acetyl phosphate (R00230, EC 2.3.1.8). Catalysed by phosphate acetyltransferase: pta (LTV02_33375).
Step 2: Acetyl phosphate <=> Acetate. ATP + Acetate <=> ADP + Acetyl phosphate (R00315, EC 2.7.2.1). Catalysed by acetate kinase: LTV02_33380.

## Reductive citrate cycle (Arnon-Buchanan cycle) (module M00173, partly present)
Step 1: Acetyl-CoA <=> Pyruvate. 2 Reduced ferredoxin + Acetyl-CoA + CO2 + 2 H+ <=> 2 Oxidized ferredoxin + Pyruvate + CoA (R01196, EC 1.2.7.11). Catalysed by 2-oxoglutarate/2-oxoacid ferredoxin oxidoreductase subunit alpha: LTV02_06395; 2-oxoglutarate/2-oxoacid ferredoxin oxidoreductase subunit beta: LTV02_06400.
Step 2: Pyruvate <=> Phosphoenolpyruvate. ATP + Pyruvate + H2O <=> AMP + Phosphoenolpyruvate + Orthophosphate (R00199, EC 2.7.9.2). Catalysed by pyruvate, water dikinase: LTV02_18460. Alternatively: ATP + Pyruvate + Orthophosphate <=> AMP + Phosphoenolpyruvate + Diphosphate (R00206, EC 2.7.9.1). Catalysed by pyruvate, orthophosphate dikinase: LTV02_38510.
Step 3: Phosphoenolpyruvate <=> Oxaloacetate. Orthophosphate + Oxaloacetate <=> H2O + Phosphoenolpyruvate + CO2 (R00345, EC 4.1.1.31). Catalysed by phosphoenolpyruvate carboxylase: ppc (LTV02_03655).
  Alternative to steps 2-3: Pyruvate <=> Oxaloacetate. ATP + Pyruvate + HCO3- <=> ADP + Orthophosphate + Oxaloacetate (R00344, EC 6.4.1.1). Catalysed by pyruvate carboxylase: LTV02_01100.
Step 4: Oxaloacetate <=> (S)-Malate. Reaction R00342 (LTV02_06360), as in step 8 of module M00982.
Step 5: (S)-Malate <=> Fumarate. Reaction R01082 (LTV02_13825, LTV02_21645), as in step 7 of module M00982.
Step 6: Fumarate <=> Succinate. Reaction R02164 (LTV02_12310, sdhA, LTV02_32015, LTV02_26055, LTV02_32010, sdhC, LTV02_26045), as in step 6 of module M00982.
Step 7: Succinate <=> Succinyl-CoA. ATP + Succinate + CoA <=> ADP + Orthophosphate + Succinyl-CoA (R00405, EC 6.2.1.5). Catalysed by succinyl-CoA synthetase alpha subunit: sucD (LTV02_23325); succinyl-CoA synthetase beta subunit: sucC (LTV02_23330).
Step 8: Succinyl-CoA <=> 2-Oxoglutarate. 2 Reduced ferredoxin + Succinyl-CoA + CO2 + 2 H+ <=> 2 Oxidized ferredoxin + 2-Oxoglutarate + CoA (R01197, EC 1.2.7.11, 1.2.7.3). Catalysed by 2-oxoglutarate/2-oxoacid ferredoxin oxidoreductase subunit alpha: LTV02_06395; 2-oxoglutarate/2-oxoacid ferredoxin oxidoreductase subunit beta: LTV02_06400.
Step 9: 2-Oxoglutarate <=> Isocitrate. Isocitrate + NADP+ <=> 2-Oxoglutarate + CO2 + NADPH + H+ (R00267, EC 1.1.1.42). Catalysed by isocitrate dehydrogenase: LTV02_26250.
Step 10: Isocitrate <=> cis-Aconitate. Isocitrate <=> cis-Aconitate + H2O (R01900, EC 4.2.1.3). Catalysed by aconitate hydratase: LTV02_08775.
Step 11: cis-Aconitate <=> Citrate. Citrate <=> cis-Aconitate + H2O (R01325, EC 4.2.1.3). Catalysed by aconitate hydratase: LTV02_08775.
Step 12: Citrate <=> (3S)-Citryl-CoA. Reaction R01322. No gene is listed for this step.
Step 13: (3S)-Citryl-CoA <=> Oxaloacetate + Acetyl-CoA. Reaction R00354. No gene is listed for this step.

## F420 biosynthesis, archaea (module M00378, partly present)
Step 1: 5-Amino-6-(1-D-ribitylamino)uracil <=> 5-Amino-5-(4-hydroxybenzyl)-6-(D-ribitylimino)-5,6-dihydrouracil. 5-Amino-6-(1-D-ribitylamino)uracil + L-Tyrosine + S-Adenosyl-L-methionine <=> 5-Amino-5-(4-hydroxybenzyl)-6-(D-ribitylimino)-5,6-dihydrouracil + Iminoglycine + L-Methionine + 5'-Deoxyadenosine (R12161, EC 2.5.1.147). Catalysed by FO synthase: LTV02_21365.
Step 2: 5-Amino-5-(4-hydroxybenzyl)-6-(D-ribitylimino)-5,6-dihydrouracil <=> 7,8-Didemethyl-8-hydroxy-5-deazariboflavin. 5-Amino-5-(4-hydroxybenzyl)-6-(D-ribitylimino)-5,6-dihydrouracil + S-Adenosyl-L-methionine <=> 7,8-Didemethyl-8-hydroxy-5-deazariboflavin + Ammonia + L-Methionine + 5'-Deoxyadenosine (R12162, EC 4.3.1.32). Catalysed by FO synthase: LTV02_21365.
Step 3: New starting compound: (2S)-2-Phospholactate <=> (2S)-Lactyl-2-diphospho-5'-guanosine. (2S)-2-Phospholactate + GTP <=> (2S)-Lactyl-2-diphospho-5'-guanosine + Diphosphate (R09397, EC 2.7.7.68). Catalysed by 2-phospho-L-lactate/phosphoenolpyruvate guanylyltransferase: cofC (LTV02_00985).
Step 4: (2S)-Lactyl-2-diphospho-5'-guanosine + 7,8-Didemethyl-8-hydroxy-5-deazariboflavin <=> Coenzyme F420-0. 7,8-Didemethyl-8-hydroxy-5-deazariboflavin + (2S)-Lactyl-2-diphospho-5'-guanosine <=> Coenzyme F420-0 + GMP (R09398, EC 2.7.8.28). Catalysed by LPPG:FO 2-phospho-L-lactate transferase: cofD (LTV02_20670).
Step 5: Coenzyme F420-0 <=> Coenzyme F420-1. Coenzyme F420-0 + GTP + L-Glutamate <=> Coenzyme F420-1 + GDP + Orthophosphate (R09399, EC 6.3.2.31). Catalysed by dehydro coenzyme F420 reductase / coenzyme F420-0:L-glutamate ligase / coenzyme F420-1:gamma-L-glutamate ligase: LTV02_20665.
Step 6: Coenzyme F420-1 <=> Coenzyme F420. Coenzyme F420-1 + GTP + L-Glutamate <=> Coenzyme F420 + GDP + Orthophosphate (R09400, EC 6.3.2.34). Catalysed by dehydro coenzyme F420 reductase / coenzyme F420-0:L-glutamate ligase / coenzyme F420-1:gamma-L-glutamate ligase: LTV02_20665.

## Trans-cinnamate degradation, trans-cinnamate => acetyl-CoA (module M00545, partly present)
Step 1: trans-Cinnamate <=> cis-3-(3-Carboxyethenyl)-3,5-cyclohexadiene-1,2-diol. trans-Cinnamate + Oxygen + NADH + H+ <=> cis-3-(3-Carboxyethenyl)-3,5-cyclohexadiene-1,2-diol + NAD+ (R06783, EC 1.14.12.19). Catalysed by 3-phenylpropionate/trans-cinnamate dioxygenase ferredoxin reductase component: LTV02_14650, LTV02_18400, LTV02_38145.
Step 2: cis-3-(3-Carboxyethenyl)-3,5-cyclohexadiene-1,2-diol <=> trans-2,3-Dihydroxycinnamate. Reaction R06785. No gene is listed for this step.
Step 3: From the substrate of step 1: trans-Cinnamate => trans-3-Hydroxycinnamate. Reaction R06781. No gene is listed for this step.
Step 4: trans-3-Hydroxycinnamate <=> trans-2,3-Dihydroxycinnamate. trans-3-Hydroxycinnamate + Oxygen + NADH + H+ <=> trans-2,3-Dihydroxycinnamate + H2O + NAD+ (R06787, EC 1.14.13.127). Catalysed by 3-(3-hydroxy-phenyl)propionate hydroxylase: LTV02_16575, LTV02_34010.
Step 5: trans-2,3-Dihydroxycinnamate <=> 2-Hydroxy-6-ketononatrienedioate. Reaction R06788. No gene is listed for this step.
Step 6: 2-Hydroxy-6-ketononatrienedioate <=> 2-Hydroxy-2,4-pentadienoate. Reaction R06789. No gene is listed for this step.
Step 7: 2-Hydroxy-2,4-pentadienoate <=> 4-Hydroxy-2-oxopentanoate. 2-Hydroxy-2,4-pentadienoate + H2O <=> 4-Hydroxy-2-oxopentanoate (R02601, EC 4.2.1.80). Catalysed by 2-keto-4-pentenoate hydratase: LTV02_28930.
Step 8: 4-Hydroxy-2-oxopentanoate <=> Acetaldehyde. Acetaldehyde + Pyruvate <=> 4-Hydroxy-2-oxopentanoate (R00750, EC 4.1.3.39). Catalysed by 4-hydroxy 2-oxovalerate aldolase: dmpG (LTV02_28940).
Step 9: Acetaldehyde <=> Acetyl-CoA. Acetaldehyde + CoA + NAD+ <=> Acetyl-CoA + NADH + H+ (R00228, EC 1.2.1.10). Catalysed by acetaldehyde dehydrogenase: LTV02_28935.

## Semi-phosphorylative Entner-Doudoroff pathway, gluconate => glycerate-3P (module M00308, partly present)
Step 1: D-Gluconic acid <=> 2-Dehydro-3-deoxy-D-gluconate. Reaction R01538. No gene is listed for this step.
Step 2: 2-Dehydro-3-deoxy-D-gluconate <=> 2-Dehydro-3-deoxy-6-phospho-D-gluconate. ATP + 2-Dehydro-3-deoxy-D-gluconate <=> ADP + 2-Dehydro-3-deoxy-6-phospho-D-gluconate (R01541, EC 2.7.1.45). Catalysed by 2-dehydro-3-deoxygluconokinase: LTV02_35655.
Step 3: 2-Dehydro-3-deoxy-6-phospho-D-gluconate <=> D-Glyceraldehyde 3-phosphate + Pyruvate (R05605, EC 4.1.2.14). Catalysed by 2-dehydro-3-deoxyphosphogluconate aldolase / (4S)-4-hydroxy-2-oxoglutarate aldolase: LTV02_35670.
Step 4: D-Glyceraldehyde 3-phosphate <=> 3-Phospho-D-glyceroyl phosphate. Reaction R01061 (gap, LTV02_17795), as in step 3 of module M00165.
Step 5: 3-Phospho-D-glyceroyl phosphate <=> 3-Phospho-D-glycerate. Reaction R01512 (LTV02_06950), as in step 2 of module M00165.

## Further reactions
  Acetyl-CoA <=> Malonyl-CoA. ATP + Acetyl-CoA + HCO3- <=> ADP + Orthophosphate + Malonyl-CoA (R00742, EC 6.4.1.2). Catalysed by acetyl-CoA/propionyl-CoA/long-chain acyl-CoA carboxylase, biotin carboxylase, biotin carboxyl carrier protein: LTV02_25835; acetyl-CoA/propionyl-CoA carboxylase carboxyl transferase subunit: LTV02_18075.
  3-Hydroxypropionyl-CoA <=> Propenoyl-CoA. 3-Hydroxypropionyl-CoA <=> Propenoyl-CoA + H2O (R03045, EC 4.2.1.17). Catalysed by enoyl-CoA hydratase: LTV02_00115, LTV02_04645, LTV02_25515; 3-hydroxyacyl-CoA dehydrogenase / enoyl-CoA hydratase / 3-hydroxybutyryl-CoA epimerase: LTV02_30160, LTV02_37545.
  Propenoyl-CoA <=> Propanoyl-CoA. Propanoyl-CoA + NADP+ <=> Propenoyl-CoA + NADPH + H+ (R00919, EC 1.3.1.-). Catalysed by acrylyl-CoA reductase (NADPH): LTV02_31885.
  Propanoyl-CoA <=> (S)-Methylmalonyl-CoA. ATP + Propanoyl-CoA + HCO3- <=> ADP + Orthophosphate + (S)-Methylmalonyl-CoA (R01859, EC 6.4.1.3). Catalysed by acetyl-CoA/propionyl-CoA/long-chain acyl-CoA carboxylase, biotin carboxylase, biotin carboxyl carrier protein: LTV02_25835; acetyl-CoA/propionyl-CoA carboxylase carboxyl transferase subunit: LTV02_18075; propionyl-CoA/long-chain acyl-CoA carboxylase carboxyl transferase subunit: LTV02_25860.
  (S)-Methylmalonyl-CoA <=> (R)-Methylmalonyl-CoA. (R)-Methylmalonyl-CoA <=> (S)-Methylmalonyl-CoA (R02765, EC 5.1.99.1). Catalysed by methylmalonyl-CoA/ethylmalonyl-CoA epimerase: mce (LTV02_36105).
  (R)-Methylmalonyl-CoA <=> Succinyl-CoA (R00833, EC 5.4.99.2). Catalysed by methylmalonyl-CoA mutase: LTV02_09270, scpA (LTV02_09275).
  Crotonoyl-CoA <=> (S)-3-Hydroxybutanoyl-CoA. (S)-3-Hydroxybutanoyl-CoA <=> Crotonoyl-CoA + H2O (R03026, EC 4.2.1.17). Catalysed by enoyl-CoA hydratase: LTV02_00115, LTV02_04645, LTV02_25515; 3-hydroxyacyl-CoA dehydrogenase / enoyl-CoA hydratase / 3-hydroxybutyryl-CoA epimerase: LTV02_30160, LTV02_37545.
  (S)-3-Hydroxybutanoyl-CoA <=> Acetoacetyl-CoA. (S)-3-Hydroxybutanoyl-CoA + NAD+ <=> Acetoacetyl-CoA + NADH + H+ (R01975, EC 1.1.1.35). Catalysed by 3-hydroxyacyl-CoA dehydrogenase / enoyl-CoA hydratase / 3-hydroxybutyryl-CoA epimerase: LTV02_30160, LTV02_37545.
  Acetoacetyl-CoA <=> Acetyl-CoA. 2 Acetyl-CoA <=> CoA + Acetoacetyl-CoA (R00238, EC 2.3.1.16, 2.3.1.9). Catalysed by acetyl-CoA C-acetyltransferase: LTV02_15330, LTV02_15340, LTV02_21955, LTV02_28690, LTV02_28705, LTV02_28780, LTV02_30165, LTV02_32025, LTV02_32825, LTV02_36110, LTV02_37550; acetyl-CoA acyltransferase: LTV02_10525, LTV02_20180, LTV02_20575, LTV02_26210, LTV02_32420.
  2-Hydroxymuconate <=> gamma-Oxalocrotonate (R03966, EC 5.3.2.6). Catalysed by 4-oxalocrotonate tautomerase: LTV02_04220.
  2-Hydroxy-5-methyl-cis,cis-muconate <=> 2-Oxo-5-methyl-cis-muconate (R05389, EC 5.3.2.6). Catalysed by 4-oxalocrotonate tautomerase: LTV02_04220.
  (2S)-Ethylmalonyl-CoA <=> (2R)-Ethylmalonyl-CoA (R09979, EC 5.1.99.1). Catalysed by methylmalonyl-CoA/ethylmalonyl-CoA epimerase: mce.
  Oxaloacetate + Acetyl-CoA <=> Citrate. Citrate + CoA <=> Acetyl-CoA + H2O + Oxaloacetate (R00351, EC 2.3.3.1, 2.3.3.5). Catalysed by citrate synthase: LTV02_01080, LTV02_27920, LTV02_27935.
  Isocitrate <=> Oxalosuccinate. Isocitrate + NADP+ <=> Oxalosuccinate + NADPH + H+ (R01899, EC 1.1.1.42). Catalysed by isocitrate dehydrogenase: LTV02_26250.
  Oxalosuccinate <=> 2-Oxoglutarate. Oxalosuccinate <=> 2-Oxoglutarate + CO2 (R00268, EC 1.1.1.42). Catalysed by isocitrate dehydrogenase: LTV02_26250.
  2-Oxoglutarate <=> L-Glutamate. L-Glutamate + NADP+ + H2O <=> 2-Oxoglutarate + Ammonia + NADPH + H+ (R00248, EC 1.4.1.13). Catalysed by glutamate synthase (NADPH) large chain: gltB (LTV02_31320); glutamate synthase (NADPH) small chain: LTV02_31315.
  5-Aminopentanoate <=> 5-Oxopentanoate. 5-Aminopentanoate + 2-Oxoglutarate <=> 5-Oxopentanoate + L-Glutamate (R02274, EC 2.6.1.48). Catalysed by 4-aminobutyrate aminotransferase / (S)-3-amino-2-methylpropionate transaminase / 5-aminovalerate transaminase: gabT (LTV02_16925).
  5-Oxopentanoate <=> Glutarate. 5-Oxopentanoate + NAD+ + H2O <=> Glutarate + NADH + H+ (R02401, EC 1.2.1.20). Catalysed by succinate-semialdehyde dehydrogenase / glutarate-semialdehyde dehydrogenase: LTV02_10730, LTV02_13910, LTV02_16930, LTV02_23365, LTV02_29730.
  (S)-2-Hydroxyglutarate <=> 2-Oxoglutarate. (S)-2-Hydroxyglutarate + Quinone <=> 2-Oxoglutarate + Hydroquinone (R12217, EC 1.1.5.13). Catalysed by (S)-2-hydroxyglutarate dehydrogenase: lhgO (LTV02_31780).
  Glutaryl-CoA <=> Crotonoyl-CoA. Glutaryl-CoA + Electron-transferring flavoprotein <=> Crotonoyl-CoA + Reduced electron-transferring flavoprotein + CO2 (R02488, EC 1.3.8.6). Catalysed by glutaryl-CoA dehydrogenase: LTV02_21910.
  L-2-Aminoadipate 6-semialdehyde <=> L-2-Aminoadipate (R13037). Catalysed by L-aminoadipate-semialdehyde dehydrogenase: LTV02_25880.
  Glycine <=> L-Serine. 5,10-Methylenetetrahydrofolate + Glycine + H2O <=> Tetrahydrofolate + L-Serine (R00945, EC 2.1.2.1). Catalysed by glycine hydroxymethyltransferase: LTV02_21700.
  D-Glycerate <=> 2-Phospho-D-glycerate. D-Glycerate + ATP <=> 2-Phospho-D-glycerate + ADP (R08572, EC 2.7.1.165). Catalysed by glycerate 2-kinase: LTV02_05145, LTV02_32605.
  2-Phospho-D-glycerate <=> Phosphoenolpyruvate. 2-Phospho-D-glycerate <=> Phosphoenolpyruvate + H2O (R00658, EC 4.2.1.11). Catalysed by enolase 1/2/3: eno (LTV02_22405).
  4-Methylbenzyl alcohol <=> p-Tolualdehyde. 4-Methylbenzyl alcohol + NAD+ <=> p-Tolualdehyde + NADH + H+ (R05282, EC 1.1.1.90). Catalysed by aryl-alcohol dehydrogenase: LTV02_25315.
  2-Methylbenzyl alcohol <=> 2-Methylbenzaldehyde. 2-Methylbenzyl alcohol + NAD+ <=> 2-Methylbenzaldehyde + NADH + H+ (R05348, EC 1.1.1.90). Catalysed by aryl-alcohol dehydrogenase: LTV02_25315.
  3-Methylbenzyl alcohol <=> 3-Methylbenzaldehyde. 3-Methylbenzyl alcohol + NAD+ <=> 3-Methylbenzaldehyde + NADH + H+ (R05347, EC 1.1.1.90). Catalysed by aryl-alcohol dehydrogenase: LTV02_25315.
  2-(1,2-Epoxy-1,2-dihydrophenyl)acetyl-CoA <=> 2-Oxepin-2(3H)-ylideneacetyl-CoA (R09837, EC 5.3.3.18). Catalysed by 2-(1,2-epoxy-1,2-dihydrophenyl)acetyl-CoA isomerase: LTV02_31895.
  3-Oxo-5,6-dehydrosuberyl-CoA <=> 5-Carboxy-2-pentenoyl-CoA. 3-Oxo-5,6-dehydrosuberyl-CoA + CoA <=> 5-Carboxy-2-pentenoyl-CoA + Acetyl-CoA (R09839, EC 2.3.1.223). Catalysed by 2-(1,2-epoxy-1,2-dihydrophenyl)acetyl-CoA isomerase: LTV02_31895.
